methylglyoxal degradation V in an organism or community that the file does not name
Subsystem of gapseq_com (YunliEricHsieh/IMIC), a genome-scale metabolic model of an organism or community that the file does not name. It holds 3 reactions and 9 genes.
The model file names no subsystems; reactions are grouped by the subsystem or pathway that their identifiers have in BiGG, VMH, KEGG or MetaCyc, so a group may be only a fragment of its pathway.

1. pyruvaldehyde:NAD+ oxidoreductase (MNXR106430_c8)
   2-Oxopropanal-c0 + NAD-c0 + H2O-c0 -> 2 H+-c0 + NADH-c0 + Pyruvate-c0  (c 8)
   Genes: HLX50_12185 or HLX50_20740

2. (S)-lactaldehyde:NAD+ oxidoreductase (MNXR101018_c8)
   L-Lactaldehyde-c0 + NAD-c0 + H2O-c0 -> 2 H+-c0 + NADH-c0 + L-Lactate-c0  (c 8)
   Genes: HLX50_04160

3. (S)-Lactate:ferricytochrome-c 2-oxidoreductase (MNXR151783_c8)
   L-Lactate-c0 + 2 Cytochrome c3+-c0 -> 2 H+-c0 + Pyruvate-c0 + 2 Cytochrome c2+-c0  (c 8)
   Genes: HLX50_05355 or HLX50_09775 or HLX50_10420 or HLX50_18945 or HLX50_19225 or HLX50_21190

Genes: HLX50_05355, HLX50_09775, HLX50_10420, HLX50_18945, HLX50_19225, HLX50_21190, HLX50_12185, HLX50_20740, HLX50_04160